D-Glutamine and D-glutamate metabolism in Ligilactobacillus saerimneri 30a
Subsystem of Lactobacillus saerimneri 30a (Tjmoutinho/Lactobacillus), a genome-scale metabolic model of Ligilactobacillus saerimneri 30a. It holds 3 reactions and 3 genes.
The model file names no subsystems; reactions are grouped by the subsystem or pathway that their identifiers have in BiGG, VMH, KEGG or MetaCyc, so a group may be only a fragment of its pathway.

1. glutamate racemase (rxn00193_c), EC 5.1.1.3
   L-Glutamate <-> D-Glutamate  (cytosol)
   Genes: 1227363_._6_._peg_._1167 or 1227363_._6_._peg_._364

2. UDP-N-acetylmuramoyl-L-alanine:D-glutamate ligase(ADP-forming) (rxn02008_c), EC 6.3.2.9
   ATP + D-Glutamate + UDP-N-acetylmuramoyl-L-alanine -> ADP + Phosphate + H+ + UDP-N-acetylmuramoyl-L-alanyl-D-glutamate  (cytosol)
   Genes: 1227363_._6_._peg_._798

3. UDP-N-acetylmuramate:L-alanine ligase (ADP-forming) (rxn02286_c), EC 6.3.2.8
   ATP + L-Alanine + UDP-MurNAc -> ADP + Phosphate + H+ + UDP-N-acetylmuramoyl-L-alanine  (cytosol)

Genes: 1227363_._6_._peg_._798, 1227363_._6_._peg_._1167, 1227363_._6_._peg_._364